One subsystem of AGORA2 Enterococcus faecalis B4259, a genome-scale metabolic model of Enterococcus faecalis B4259, version 2.01: 11 reactions and 9 genes.

reaction | equation | compartment | EC | gene rule | PMID
NAD Kinase | ATP + NAD+ => ADP + H+ + NADP+ | cytosol | 2.7.1.23 | SQC_RS15770 | -
NAD kinase (dTTP) | dTTP + NAD+ => dTDP + H+ + NADP+ | cytosol | 2.7.1.23 | SQC_RS15770 | -
NADH peroxidase | Hydrogen peroxide + H+ + NADH => 2 H2O + NAD+ | cytosol | - | SQC_RS12665 | -
Purine-Nucleoside Phosphorylase | phosphate + N-Ribosylnicotinamide <=> H+ + Nicotinamide + alpha-D-Ribose 1-phosphate | cytosol | 2.4.2.-, 2.4.2.1 | (SQC_RS04910 or SQC_RS04915) or SQC_RS04910 | -
nicotinamidase | H2O + Nicotinamide => Nicotinate + Ammonium | cytosol | 3.5.1.19 | SQC_RS18680 | -
NAPRTase | H+ + Nicotinate + 5-Phospho-alpha-D-ribose 1-diphosphate => Nicotinate D-ribonucleotide + Diphosphate | cytosol | 2.4.2.11 | SQC_RS15570 | -
Nicotinate-Nucleotide Adenylyltransferase | ATP + H+ + Nicotinate D-ribonucleotide => Deamino-NAD+ + Diphosphate | cytosol | 2.7.7.1, 2.7.7.18 | 1157403.3.2748_4.peg | -
NAD synthase (nh3) | ATP + Deamino-NAD+ + Ammonium => AMP + H+ + NAD+ + Diphosphate | cytosol | 6.3.1.5, 6.3.5.1 | 1157403.3.2520.peg | -
Nicotinate-nucleotide dimethylbenzimidazole phosphoribosyltransferase | 5,6-Dimethylbenzimidazole + Nicotinate D-ribonucleotide => N1-(5-Phospho-alpha-D-ribosyl)-5,6-dimethylbenzimidazole + H+ + Nicotinate | cytosol | 2.4.2.21 | - | -
nucleotide phosphatase | H+ + Nicotinate + alpha-D-Ribose 1-phosphate <=> Nicotinate D-ribonucleoside + phosphate | cytosol | 2.4.2.1 | SQC_RS04915 or SQC_RS04910 | -
Nicotinate D-Ribonucleotide Phosphohydrolase | H2O + Nicotinate D-ribonucleotide => Nicotinate D-ribonucleoside + phosphate | cytosol | 3.1.3.-, 3.1.3.5 | SQC_RS04530 | -

Genes: SQC_RS15770, 1157403.3.2520.peg, SQC_RS15570, SQC_RS18680, 1157403.3.2748_4.peg, SQC_RS04915, SQC_RS04910, SQC_RS12665, SQC_RS04530

Subsystem: NAD metabolism